Microbial metabolism in diverse environments - Cellvibrio sp. KY-GH-1 (part 1 of 2)
KEGG pathway ceg01120
Organism: Cellvibrio sp. KY-GH-1 (Prokaryotes > Bacteria > other Gammaproteobacteria > Cellvibrio)
The steps and any description are KEGG's general ones. This genome's genes are matched to them by orthology.
Class: Pathway map

Pentose phosphate pathway (Pentose phosphate cycle) (module M00004, complete in this genome):
1. beta-D-Glucose 6-phosphate <=> D-Glucono-1,5-lactone 6-phosphate. beta-D-Glucose 6-phosphate + NADP+ <=> D-Glucono-1,5-lactone 6-phosphate + NADPH + H+ (R02736, EC 1.1.1.363, 1.1.1.49). Catalysed by glucose-6-phosphate 1-dehydrogenase: zwf (D0C16_09000). Alternatively: beta-D-Glucose 6-phosphate + NAD+ <=> D-Glucono-1,5-lactone 6-phosphate + NADH + H+ (R10907, EC 1.1.1.363). Catalysed by glucose-6-phosphate 1-dehydrogenase: zwf.
2. D-Glucono-1,5-lactone 6-phosphate <=> 6-Phospho-D-gluconate. D-Glucono-1,5-lactone 6-phosphate + H2O <=> 6-Phospho-D-gluconate (R02035, EC 3.1.1.31). Catalysed by 6-phosphogluconolactonase: pgl (D0C16_08995).
3. 6-Phospho-D-gluconate <=> D-Ribulose 5-phosphate. 6-Phospho-D-gluconate + NADP+ <=> D-Ribulose 5-phosphate + CO2 + NADPH + H+ (R01528, EC 1.1.1.44). Catalysed by 6-phosphogluconate dehydrogenase: gnd (D0C16_20430). Alternatively: 6-Phospho-D-gluconate + NAD+ <=> D-Ribulose 5-phosphate + CO2 + NADH + H+ (R10221, EC 1.1.1.343). Catalysed by 6-phosphogluconate dehydrogenase: gnd.
4. D-Ribulose 5-phosphate <=> D-Xylulose 5-phosphate (R01529, EC 5.1.3.1). Catalysed by ribulose-phosphate 3-epimerase: D0C16_23285.
5. From the product of step 3: D-Ribulose 5-phosphate <=> D-Ribose 5-phosphate. D-Ribose 5-phosphate <=> D-Ribulose 5-phosphate (R01056, EC 5.3.1.6). Catalysed by ribose 5-phosphate isomerase A: rpiA (D0C16_15145).
6. D-Ribose 5-phosphate + D-Xylulose 5-phosphate <=> Sedoheptulose 7-phosphate + D-Glyceraldehyde 3-phosphate. Sedoheptulose 7-phosphate + D-Glyceraldehyde 3-phosphate <=> D-Ribose 5-phosphate + D-Xylulose 5-phosphate (R01641, EC 2.2.1.1). Catalysed by transketolase: tkt (D0C16_15270).
7. Sedoheptulose 7-phosphate + D-Glyceraldehyde 3-phosphate <=> D-Erythrose 4-phosphate + D-Fructose 6-phosphate (R08575, EC 2.2.1.2). Catalysed by transaldolase: tal (D0C16_05165).
8. D-Erythrose 4-phosphate + D-Xylulose 5-phosphate <=> D-Fructose 6-phosphate + D-Glyceraldehyde 3-phosphate. D-Fructose 6-phosphate + D-Glyceraldehyde 3-phosphate <=> D-Erythrose 4-phosphate + D-Xylulose 5-phosphate (R01067, EC 2.2.1.1). Catalysed by transketolase: tkt.
9. D-Fructose 6-phosphate <=> alpha-D-Glucose 6-phosphate. alpha-D-Glucose 6-phosphate <=> D-Fructose 6-phosphate (R13199, EC 5.3.1.9). Catalysed by glucose-6-phosphate isomerase: D0C16_09010.
10. alpha-D-Glucose 6-phosphate <=> beta-D-Glucose 6-phosphate (R02739, EC 5.1.3.15, 5.3.1.9). Catalysed by glucose-6-phosphate 1-epimerase: D0C16_04210; glucose-6-phosphate isomerase: D0C16_09010.

Entner-Doudoroff pathway, glucose-6P => glyceraldehyde-3P + pyruvate (module M00008, complete in this genome):
1. beta-D-Glucose 6-phosphate <=> D-Glucono-1,5-lactone 6-phosphate. Reaction R02736 (zwf), as in step 1 of module M00004.
2. D-Glucono-1,5-lactone 6-phosphate <=> 6-Phospho-D-gluconate. Reaction R02035 (pgl), as in step 2 of module M00004.
3. 6-Phospho-D-gluconate <=> 2-Dehydro-3-deoxy-6-phospho-D-gluconate. 6-Phospho-D-gluconate <=> 2-Dehydro-3-deoxy-6-phospho-D-gluconate + H2O (R02036, EC 4.2.1.12). Catalysed by phosphogluconate dehydratase: D0C16_09005.
4. 2-Dehydro-3-deoxy-6-phospho-D-gluconate <=> D-Glyceraldehyde 3-phosphate + Pyruvate (R05605, EC 4.1.2.14). Catalysed by 2-dehydro-3-deoxyphosphogluconate aldolase / (4S)-4-hydroxy-2-oxoglutarate aldolase: D0C16_02485, eda (D0C16_08990).

Assimilatory sulfate reduction, sulfate => H2S (module M00176, complete in this genome):
1. Sulfate <=> Adenylyl sulfate. ATP + Sulfate <=> Diphosphate + Adenylyl sulfate (R00529, EC 2.7.7.4). Catalysed by bifunctional enzyme CysN/CysC: cysC (D0C16_15825); sulfate adenylyltransferase subunit 1: cysN (D0C16_03225); sulfate adenylyltransferase subunit 2: cysD (D0C16_03220).
2. Adenylyl sulfate <=> 3'-Phosphoadenylyl sulfate. ATP + Adenylyl sulfate <=> ADP + 3'-Phosphoadenylyl sulfate (R00509, EC 2.7.1.25). Catalysed by bifunctional enzyme CysN/CysC: cysC.
3. 3'-Phosphoadenylyl sulfate <=> Sulfite. Thioredoxin + 3'-Phosphoadenylyl sulfate <=> Thioredoxin disulfide + Sulfite + Adenosine 3',5'-bisphosphate (R02021, EC 1.8.4.8). Catalysed by phosphoadenosine phosphosulfate reductase: D0C16_03880.
4. Sulfite <=> Hydrogen sulfide. Hydrogen sulfide + 3 NADP+ + 3 H2O <=> Sulfite + 3 NADPH + 3 H+ (R00858, EC 1.8.1.2). Catalysed by sulfite reductase (NADPH) flavoprotein alpha-component: D0C16_07315, D0C16_21590; sulfite reductase (NADPH) hemoprotein beta-component: D0C16_23930.

Dissimilatory nitrate reduction, nitrate => ammonia (module M00530, complete in this genome):
1. Nitrate <=> Nitrite. Nitrite + Acceptor + H2O <=> Nitrate + Reduced acceptor (R00798, EC 1.7.99.-). Catalysed by nitrate reductase / nitrite oxidoreductase, alpha subunit: D0C16_04510; nitrate reductase / nitrite oxidoreductase, beta subunit: narH (D0C16_04515); nitrate reductase gamma subunit: narI (D0C16_04525). Alternatively: Nitrate + Hydroquinone <=> Nitrite + Quinone + H2O (R09497, EC 1.7.5.1). Catalysed by nitrate reductase / nitrite oxidoreductase, alpha subunit: D0C16_04510; nitrate reductase / nitrite oxidoreductase, beta subunit: narH; nitrate reductase gamma subunit: narI.
2. Nitrite <=> Ammonia. Ammonia + 3 NAD+ + 2 H2O <=> Nitrite + 3 NADH + 3 H+ (R00787, EC 1.7.1.15). Catalysed by nitrite reductase (NADH) large subunit: D0C16_14925; nitrite reductase (NADH) small subunit: nirD (D0C16_14920).

CAM (Crassulacean acid metabolism), dark (module M00168, complete in this genome):
1. Phosphoenolpyruvate + CO2 <=> Oxaloacetate. Orthophosphate + Oxaloacetate <=> H2O + Phosphoenolpyruvate + CO2 (R00345, EC 4.1.1.31). Catalysed by phosphoenolpyruvate carboxylase: D0C16_21645.
2. Oxaloacetate <=> (S)-Malate. (S)-Malate + NAD+ <=> Oxaloacetate + NADH + H+ (R00342, EC 1.1.1.37). Catalysed by malate dehydrogenase: D0C16_04215.

Reductive pentose phosphate cycle (Calvin cycle) (module M00165, partly present):
1. CO2 + D-Ribulose 1,5-bisphosphate <=> 3-Phospho-D-glycerate. Reaction R00024. No gene is listed for this step.
2. 3-Phospho-D-glycerate <=> 3-Phospho-D-glyceroyl phosphate. ATP + 3-Phospho-D-glycerate <=> ADP + 3-Phospho-D-glyceroyl phosphate (R01512, EC 2.7.2.3). Catalysed by phosphoglycerate kinase: D0C16_15260.
3. 3-Phospho-D-glyceroyl phosphate <=> D-Glyceraldehyde 3-phosphate. D-Glyceraldehyde 3-phosphate + Orthophosphate + NAD+ <=> 3-Phospho-D-glyceroyl phosphate + NADH + H+ (R01061, EC 1.2.1.12). Catalysed by glyceraldehyde 3-phosphate dehydrogenase (phosphorylating): gap (D0C16_08985).
4. D-Glyceraldehyde 3-phosphate <=> Glycerone phosphate (R01015, EC 5.3.1.1). Catalysed by triosephosphate isomerase (TIM): D0C16_09335, D0C16_18495.
5. D-Glyceraldehyde 3-phosphate + Glycerone phosphate <=> D-Fructose 1,6-bisphosphate. D-Fructose 1,6-bisphosphate <=> Glycerone phosphate + D-Glyceraldehyde 3-phosphate (R01068, EC 4.1.2.13). Catalysed by fructose-bisphosphate aldolase, class II: D0C16_18490.
6. D-Fructose 1,6-bisphosphate <=> D-Fructose 6-phosphate. D-Fructose 1,6-bisphosphate + H2O <=> D-Fructose 6-phosphate + Orthophosphate (R00762, EC 3.1.3.11). Catalysed by fructose-1,6-bisphosphatase I: D0C16_18485.
7. D-Fructose 6-phosphate + D-Glyceraldehyde 3-phosphate <=> D-Erythrose 4-phosphate + D-Xylulose 5-phosphate. Reaction R01067 (tkt), as in step 8 of module M00004.
8. D-Erythrose 4-phosphate + Glycerone phosphate <=> Sedoheptulose 1,7-bisphosphate. Sedoheptulose 1,7-bisphosphate <=> Glycerone phosphate + D-Erythrose 4-phosphate (R01829, EC 4.1.2.13). Catalysed by fructose-bisphosphate aldolase, class II: D0C16_18490.
9. From the product of step 7: D-Erythrose 4-phosphate + D-Fructose 6-phosphate <=> Sedoheptulose 7-phosphate + D-Glyceraldehyde 3-phosphate. Reaction R08575 (tal), as in step 7 of module M00004.
10. From the product of step 8: Sedoheptulose 1,7-bisphosphate <=> Sedoheptulose 7-phosphate. Reaction R01845. No gene is listed for this step.
11. Sedoheptulose 7-phosphate + D-Glyceraldehyde 3-phosphate <=> D-Ribose 5-phosphate + D-Xylulose 5-phosphate. Reaction R01641 (tkt), as in step 6 of module M00004.
12. D-Ribose 5-phosphate <=> D-Ribulose 5-phosphate. Reaction R01056 (rpiA), as in step 5 of module M00004.
13. From the product of step 11: D-Xylulose 5-phosphate <=> D-Ribulose 5-phosphate. Reaction R01529 (D0C16_23285), as in step 4 of module M00004.
14. D-Ribulose 5-phosphate <=> D-Ribulose 1,5-bisphosphate. Reaction R01523. No gene is listed for this step.

Reductive citrate cycle (Arnon-Buchanan cycle) (module M00173, partly present):
1. Acetyl-CoA <=> Pyruvate. Reaction R01196 or R10866. No gene is listed for this step.
2. Pyruvate <=> Phosphoenolpyruvate. Reaction R00199 or R00206. No gene is listed for this step.
3. Phosphoenolpyruvate <=> Oxaloacetate. Reaction R00345 (D0C16_21645), as in step 1 of module M00168.
4. Oxaloacetate <=> (S)-Malate. Reaction R00342 (D0C16_04215), as in step 2 of module M00168.
5. (S)-Malate <=> Fumarate. (S)-Malate <=> Fumarate + H2O (R01082, EC 4.2.1.2). Catalysed by fumarate hydratase, class I: D0C16_23390; fumarate hydratase, class II: D0C16_01930.
6. Fumarate <=> Succinate. Quinone + Succinate <=> Hydroquinone + Fumarate (R02164, EC 1.3.5.1). Catalysed by succinate dehydrogenase flavoprotein subunit: D0C16_01810; succinate dehydrogenase iron-sulfur subunit: D0C16_01815; succinate dehydrogenase cytochrome b subunit: sdhC (D0C16_01800); succinate dehydrogenase membrane anchor subunit: sdhD (D0C16_01805).
7. Succinate <=> Succinyl-CoA. ATP + Succinate + CoA <=> ADP + Orthophosphate + Succinyl-CoA (R00405, EC 6.2.1.5). Catalysed by succinyl-CoA synthetase alpha subunit: D0C16_01840; succinyl-CoA synthetase beta subunit: D0C16_01835.
8. Succinyl-CoA <=> 2-Oxoglutarate. Reaction R01197. No gene is listed for this step.
9. 2-Oxoglutarate <=> Isocitrate. Isocitrate + NADP+ <=> 2-Oxoglutarate + CO2 + NADPH + H+ (R00267, EC 1.1.1.42). Catalysed by isocitrate dehydrogenase: D0C16_23685.
10. Isocitrate <=> cis-Aconitate. Isocitrate <=> cis-Aconitate + H2O (R01900, EC 4.2.1.3). Catalysed by aconitate hydratase 2 / 2-methylisocitrate dehydratase: acnB (D0C16_04730).
11. cis-Aconitate <=> Citrate. Citrate <=> cis-Aconitate + H2O (R01325, EC 4.2.1.3). Catalysed by aconitate hydratase 2 / 2-methylisocitrate dehydratase: acnB.
12. Citrate <=> (3S)-Citryl-CoA. Reaction R01322. No gene is listed for this step.
13. (3S)-Citryl-CoA <=> Oxaloacetate + Acetyl-CoA. Reaction R00354. No gene is listed for this step.

Galacturonate degradation, bacteria, galacturonate => pyruvate + glyceraldehyde-3P (module M00631, partly present):
1. D-Galacturonate <=> D-Tagaturonate (R01983, EC 5.3.1.12). Catalysed by glucuronate isomerase: D0C16_09725.
2. D-Tagaturonate <=> D-Altronate. Reaction R02555. No gene is listed for this step.
3. D-Altronate <=> 2-Dehydro-3-deoxy-D-gluconate. D-Altronate <=> 2-Dehydro-3-deoxy-D-gluconate + H2O (R01540, EC 4.2.1.7). Catalysed by altronate dehydratase large subunit: D0C16_11210.
4. 2-Dehydro-3-deoxy-D-gluconate <=> 2-Dehydro-3-deoxy-6-phospho-D-gluconate. ATP + 2-Dehydro-3-deoxy-D-gluconate <=> ADP + 2-Dehydro-3-deoxy-6-phospho-D-gluconate (R01541, EC 2.7.1.45). Catalysed by 2-dehydro-3-deoxygluconokinase: D0C16_02415, D0C16_02480, D0C16_18295.
5. 2-Dehydro-3-deoxy-6-phospho-D-gluconate <=> Pyruvate + D-Glyceraldehyde 3-phosphate. Reaction R05605 (D0C16_02485, eda), as in step 4 of module M00008.

Ectoine biosynthesis, aspartate => ectoine (module M00033, partly present):
1. L-Aspartate <=> 4-Phospho-L-aspartate. ATP + L-Aspartate <=> ADP + 4-Phospho-L-aspartate (R00480, EC 2.7.2.4). Catalysed by aspartate kinase: D0C16_08955.
2. 4-Phospho-L-aspartate <=> L-Aspartate 4-semialdehyde. L-Aspartate 4-semialdehyde + Orthophosphate + NADP+ <=> 4-Phospho-L-aspartate + NADPH + H+ (R02291, EC 1.2.1.11). Catalysed by aspartate-semialdehyde dehydrogenase: asd (D0C16_06075).
3. L-Aspartate 4-semialdehyde <=> L-2,4-Diaminobutanoate. Reaction R06977. No gene is listed for this step.
4. L-2,4-Diaminobutanoate <=> N(gamma)-Acetyldiaminobutyrate. L-2,4-Diaminobutanoate + Acetyl-CoA <=> N(gamma)-Acetyldiaminobutyrate + CoA (R06978, EC 2.3.1.178). Catalysed by L-2,4-diaminobutyric acid acetyltransferase: D0C16_19220.
5. N(gamma)-Acetyldiaminobutyrate <=> Ectoine. Reaction R06979. No gene is listed for this step.

Further reactions:
- Acetyl-CoA <=> Malonyl-CoA. ATP + Acetyl-CoA + HCO3- <=> ADP + Orthophosphate + Malonyl-CoA (R00742, EC 6.4.1.2). Catalysed by acetyl-CoA carboxylase, biotin carboxylase subunit: accC (D0C16_22725); acetyl-CoA carboxylase carboxyl transferase subunit alpha: D0C16_09185; acetyl-CoA carboxylase carboxyl transferase subunit beta: D0C16_06045; acetyl-CoA carboxylase biotin carboxyl carrier protein: D0C16_22730.
- 3-Hydroxypropionyl-CoA <=> Propenoyl-CoA. 3-Hydroxypropionyl-CoA <=> Propenoyl-CoA + H2O (R03045, EC 4.2.1.17). Catalysed by 3-hydroxyacyl-CoA dehydrogenase / enoyl-CoA hydratase / 3-hydroxybutyryl-CoA epimerase / enoyl-CoA isomerase: fadB (D0C16_02585).
- Crotonoyl-CoA <=> (S)-3-Hydroxybutanoyl-CoA. (S)-3-Hydroxybutanoyl-CoA <=> Crotonoyl-CoA + H2O (R03026, EC 4.2.1.17). Catalysed by 3-hydroxyacyl-CoA dehydrogenase / enoyl-CoA hydratase / 3-hydroxybutyryl-CoA epimerase / enoyl-CoA isomerase: fadB.
- (S)-3-Hydroxybutanoyl-CoA <=> Acetoacetyl-CoA. (S)-3-Hydroxybutanoyl-CoA + NAD+ <=> Acetoacetyl-CoA + NADH + H+ (R01975, EC 1.1.1.35). Catalysed by 3-hydroxyacyl-CoA dehydrogenase / enoyl-CoA hydratase / 3-hydroxybutyryl-CoA epimerase / enoyl-CoA isomerase: fadB.
- Acetoacetyl-CoA <=> Acetyl-CoA. 2 Acetyl-CoA <=> CoA + Acetoacetyl-CoA (R00238, EC 2.3.1.16). Catalysed by acetyl-CoA acyltransferase: fadA (D0C16_02590), D0C16_12895.
- Acetaldehyde <=> Acetyl-CoA. Acetaldehyde + CoA + NAD+ <=> Acetyl-CoA + NADH + H+ (R00228, EC 1.2.1.10). Catalysed by acetaldehyde/propanal dehydrogenase: D0C16_06470.
- Propanal <=> Propanoyl-CoA. Propanal + NAD+ + CoA <=> Propanoyl-CoA + NADH + H+ (R09097, EC 1.2.1.87). Catalysed by acetaldehyde/propanal dehydrogenase: D0C16_06470.
- (R)-3-Hydroxybutanoyl-CoA <=> Crotonoyl-CoA. (R)-3-Hydroxybutanoyl-CoA <=> Crotonoyl-CoA + H2O (R03027, EC 4.2.1.55). Catalysed by 3-hydroxybutyryl-CoA dehydratase: D0C16_23560.
- Oxaloacetate + Acetyl-CoA <=> Citrate. Citrate + CoA <=> Acetyl-CoA + H2O + Oxaloacetate (R00351, EC 2.3.3.1). Catalysed by citrate synthase: gltA (D0C16_01795).
- Isocitrate <=> Oxalosuccinate. Isocitrate + NADP+ <=> Oxalosuccinate + NADPH + H+ (R01899, EC 1.1.1.42). Catalysed by isocitrate dehydrogenase: D0C16_23685.
- Oxalosuccinate <=> 2-Oxoglutarate. Oxalosuccinate <=> 2-Oxoglutarate + CO2 (R00268, EC 1.1.1.42). Catalysed by isocitrate dehydrogenase: D0C16_23685.
- 2-Oxoglutarate <=> L-Glutamate. L-Glutamate + NADP+ + H2O <=> 2-Oxoglutarate + Ammonia + NADPH + H+ (R00248, EC 1.4.1.13). Catalysed by glutamate synthase (NADPH) large chain: D0C16_13090; glutamate synthase (NADPH) small chain: D0C16_13085.
- 5-Oxopentanoate <=> Glutarate. 5-Oxopentanoate + NAD+ + H2O <=> Glutarate + NADH + H+ (R02401, EC 1.2.1.20). Catalysed by succinate-semialdehyde dehydrogenase / glutarate-semialdehyde dehydrogenase: D0C16_05290.
- (R)-2-Hydroxyglutarate <=> 2-Oxoglutarate (R13036, EC 1.1.-.-). Catalysed by (R)-2-hydroxyglutarate dehydrogenase: D0C16_23995.
- Glycine <=> L-Serine. 5,10-Methylenetetrahydrofolate + Glycine + H2O <=> Tetrahydrofolate + L-Serine (R00945, EC 2.1.2.1). Catalysed by glycine hydroxymethyltransferase: D0C16_09480.
- 2-Phospho-D-glycerate <=> Phosphoenolpyruvate. 2-Phospho-D-glycerate <=> Phosphoenolpyruvate + H2O (R00658, EC 4.2.1.11). Catalysed by enolase 1/2/3: D0C16_07060.
- trans-Cinnamate <=> cis-3-(3-Carboxyethenyl)-3,5-cyclohexadiene-1,2-diol. trans-Cinnamate + Oxygen + NADH + H+ <=> cis-3-(3-Carboxyethenyl)-3,5-cyclohexadiene-1,2-diol + NAD+ (R06783, EC 1.14.12.19). Catalysed by 3-phenylpropionate/trans-cinnamate dioxygenase ferredoxin reductase component: D0C16_02395.
- Phenylacetyl-CoA <=> 2-(1,2-Epoxy-1,2-dihydrophenyl)acetyl-CoA. Phenylacetyl-CoA + Oxygen + NADPH + H+ <=> 2-(1,2-Epoxy-1,2-dihydrophenyl)acetyl-CoA + H2O + NADP+ (R09838, EC 1.14.13.149). Catalysed by ring-1,2-phenylacetyl-CoA epoxidase subunit PaaA: D0C16_12885.
- 5-Carboxy-2-pentenoyl-CoA <=> (3S)-3-Hydroxyadipyl-CoA. 5-Carboxy-2-pentenoyl-CoA + H2O <=> (3S)-3-Hydroxyadipyl-CoA (R06942, EC 4.2.1.17). Catalysed by 3-hydroxyacyl-CoA dehydrogenase / enoyl-CoA hydratase / 3-hydroxybutyryl-CoA epimerase / enoyl-CoA isomerase: fadB.
- (3S)-3-Hydroxyadipyl-CoA <=> 3-Oxoadipyl-CoA. (3S)-3-Hydroxyadipyl-CoA + NAD+ <=> 3-Oxoadipyl-CoA + NADH + H+ (R06941, EC 1.1.1.35). Catalysed by 3-hydroxyacyl-CoA dehydrogenase / enoyl-CoA hydratase / 3-hydroxybutyryl-CoA epimerase / enoyl-CoA isomerase: fadB.
- 3-Oxoadipyl-CoA <=> Succinyl-CoA. Succinyl-CoA + Acetyl-CoA <=> CoA + 3-Oxoadipyl-CoA (R00829, EC 2.3.1.16). Catalysed by acetyl-CoA acyltransferase: fadA, D0C16_12895.
- Acetate <=> Acetyl-CoA. ATP + Acetate + CoA <=> AMP + Diphosphate + Acetyl-CoA (R00235, EC 6.2.1.1). Catalysed by acetyl-CoA synthetase: acs (D0C16_21435).
- 10-Formyltetrahydrofolate <=> 5,10-Methenyltetrahydrofolate. 5,10-Methenyltetrahydrofolate + H2O <=> 10-Formyltetrahydrofolate + H+ (R01655, EC 3.5.4.9). Catalysed by methylenetetrahydrofolate dehydrogenase (NADP+) / methenyltetrahydrofolate cyclohydrolase: folD (D0C16_02720).
- 5,10-Methenyltetrahydrofolate <=> 5,10-Methylenetetrahydrofolate. 5,10-Methylenetetrahydrofolate + NADP+ <=> 5,10-Methenyltetrahydrofolate + NADPH (R01220, EC 1.5.1.5). Catalysed by methylenetetrahydrofolate dehydrogenase (NADP+) / methenyltetrahydrofolate cyclohydrolase: folD.
- 5,10-Methylenetetrahydrofolate <=> 5-Methyltetrahydrofolate. 5-Methyltetrahydrofolate + NAD+ <=> 5,10-Methylenetetrahydrofolate + NADH + H+ (R07168, EC 1.5.1.54). Catalysed by methylenetetrahydrofolate reductase (NADH): metF (D0C16_15290).
- (2R)-3-Sulfolactate <=> 3-Sulfopyruvate. (2R)-3-Sulfolactate + NAD+ <=> 3-Sulfopyruvate + NADH + H+ (R07136, EC 1.1.1.37). Catalysed by malate dehydrogenase: D0C16_04215.
- D-Galactonate <=> 2-Dehydro-3-deoxy-D-galactonate. D-Galactonate <=> 2-Dehydro-3-deoxy-D-galactonate + H2O (R03033, EC 4.2.1.6). Catalysed by galactonate dehydratase: D0C16_02470.
- L-Ribulose 5-phosphate <=> D-Xylulose 5-phosphate (R05850, EC 5.1.3.4). Catalysed by L-ribulose-5-phosphate 4-epimerase: D0C16_20890.
- 3-(Methylthio)propanoyl-CoA <=> 3-(Methylthio)acryloyl-CoA. 3-(Methylthio)propanoyl-CoA + Acceptor <=> 3-(Methylthio)acryloyl-CoA + Reduced acceptor (R11130, EC 1.3.99.41). Catalysed by 3-(methylsulfanyl)propanoyl-CoA dehydrogenase: D0C16_00205.
- (Z)-But-2-ene-1,2,3-tricarboxylate <=> (2S,3R)-3-Hydroxybutane-1,2,3-tricarboxylate. (2S,3R)-3-Hydroxybutane-1,2,3-tricarboxylate <=> (Z)-But-2-ene-1,2,3-tricarboxylate + H2O (R04425, EC 4.2.1.99). Catalysed by aconitate hydratase 2 / 2-methylisocitrate dehydratase: acnB.
- Nitric oxide <=> Nitrous oxide. 2 Nitric oxide + 2 Ferrocytochrome c + 2 H+ <=> Nitrous oxide + 2 Ferricytochrome c + H2O (R00294, EC 1.7.2.5). Catalysed by nitric oxide reductase subunit B: D0C16_04465.
- Glycolaldehyde <=> Glycolate. Glycolaldehyde + NAD+ + H2O <=> Glycolate + NADH + H+ (R01333, EC 1.2.1.21). Catalysed by lactaldehyde dehydrogenase / glycolaldehyde dehydrogenase: D0C16_02450.
- Pyruvate <=> Phosphoenolpyruvate. ATP + Pyruvate <=> ADP + Phosphoenolpyruvate (R00200, EC 2.7.1.40). Catalysed by pyruvate kinase: pyk (D0C16_08980).
- Pyruvate <=> Acetyl-CoA. Pyruvate + CoA + NAD+ <=> Acetyl-CoA + CO2 + NADH + H+ (R00209, EC 1.2.1.104). Catalysed by pyruvate dehydrogenase E1 component: aceE (D0C16_09110); dihydrolipoyl dehydrogenase: lpdA (D0C16_01830), lpdA (D0C16_18090); pyruvate dehydrogenase E2 component (dihydrolipoyllysine-residue acetyltransferase): aceF (D0C16_09105).
- Succinate semialdehyde <=> Succinate. Succinate semialdehyde + NAD+ + H2O <=> Succinate + NADH + H+ (R00713, EC 1.2.1.16). Catalysed by succinate-semialdehyde dehydrogenase / glutarate-semialdehyde dehydrogenase: D0C16_05290.
- Succinate semialdehyde <=> Succinate. Succinate semialdehyde + NADP+ + H2O <=> Succinate + NADPH + H+ (R00714, EC 1.2.1.16, 1.2.1.79). Catalysed by succinate-semialdehyde dehydrogenase / glutarate-semialdehyde dehydrogenase: D0C16_05290.
- L-Glutamate <=> L-Glutamine. 2 L-Glutamate + NADP+ <=> L-Glutamine + 2-Oxoglutarate + NADPH + H+ (R00114, EC 1.4.1.13). Catalysed by glutamate synthase (NADPH) large chain: D0C16_13090; glutamate synthase (NADPH) small chain: D0C16_13085.
- L-Glutamate <=> 2-Oxoglutarate. L-Glutamate + NAD+ + H2O <=> 2-Oxoglutarate + Ammonia + NADH + H+ (R00243, EC 1.4.1.2). Catalysed by glutamate dehydrogenase: D0C16_06605.
- 2-Oxoglutarate <=> Succinyl-CoA. 2-Oxoglutarate + CoA + NAD+ <=> Succinyl-CoA + CO2 + NADH + H+ (R08549, EC 1.2.1.105). Catalysed by 2-oxoglutarate dehydrogenase E1 component: D0C16_01820; dihydrolipoyl dehydrogenase: lpdA; 2-oxoglutarate dehydrogenase E2 component (dihydrolipoamide succinyltransferase): D0C16_01825.
- L-Glutamate <=> L-Glutamyl-tRNA(Glu). tRNA(Glu) + L-Glutamate + ATP <=> L-Glutamyl-tRNA(Glu) + Diphosphate + AMP (R05578, EC 6.1.1.17). Catalysed by glutamyl-tRNA synthetase: D0C16_08830.
- L-Glutamyl-tRNA(Glu) <=> (S)-4-Amino-5-oxopentanoate. L-Glutamyl-tRNA(Glu) + NADPH + H+ <=> (S)-4-Amino-5-oxopentanoate + tRNA(Glu) + NADP+ (R04109, EC 1.2.1.70). Catalysed by glutamyl-tRNA reductase: D0C16_12380.
- (S)-4-Amino-5-oxopentanoate <=> 5-Aminolevulinate. 5-Aminolevulinate <=> (S)-4-Amino-5-oxopentanoate (R02272, EC 5.4.3.8). Catalysed by glutamate-1-semialdehyde 2,1-aminomutase: hemL (D0C16_11840).
- 5-Aminolevulinate <=> Porphobilinogen. 2 5-Aminolevulinate <=> Porphobilinogen + 2 H2O (R00036, EC 4.2.1.24). Catalysed by porphobilinogen synthase: D0C16_02950.
- Porphobilinogen <=> Hydroxymethylbilane. 4 Porphobilinogen + H2O <=> Hydroxymethylbilane + 4 Ammonia (R00084, EC 2.5.1.61). Catalysed by hydroxymethylbilane synthase: D0C16_15560.
- Hydroxymethylbilane <=> Uroporphyrinogen III. Hydroxymethylbilane <=> Uroporphyrinogen III + H2O (R03165, EC 4.2.1.75). Catalysed by uroporphyrinogen-III synthase: D0C16_15555.
